Organism: Rattus norvegicus
Category: Metabolic

Description:
A triglyceride (TG, triacylglycerol, TAG, or triacylglyceride) is an ester derived from glycerol and three fatty acids. Triglycerides are the main constituents of body fat in humans and other animals, as well as vegetable fat. They are also present in the blood to enable the bidirectional transference of adipose fat and blood glucose from the liver, and are a major component of human skin oils (Wikipedia). De novo biosynthesis of triglycerides is also known as the phosphatidic acid pathway, and it is mainly associated with the liver and adipose tissue. All membrane-localized enzymes are coloured dark green in the image. First, dihydroxyacetone phosphate (or glycerone phosphate) from glycolysis is used by the cytosolic enzyme glycerol-3-phosphate dehydrogenase [NAD(+)] to synthesize sn-glycerol 3-phosphate. Second, the mitochondrial outer membrane enzyme glycerol-3-phosphate acyltransferase esterifies an acyl-group to the sn-1 position of sn-glycerol 3-phosphate to form 1-acyl-sn-glycerol 3-phosphate (lysophosphatidic acid or LPA). The next three steps are localized to the endoplasmic reticulum membrane. The enzyme 1-acyl-sn-glycerol-3-phosphate acyltransferase converts LPA into phosphatidic acid (1,2-diacyl-sn-glycerol 3-phosphate) by esterifying an acyl-group to the sn-2 position of the glycerol backbone. Next, magnesium-dependent phosphatidate phosphatase catalyzes the conversion of phosphatidic acid into diacylglycerol. Last, the enzyme diacylglycerol O-acyltransferase synthesizes triacylglycerol from diacylglycerol and a fatty acyl-CoA.

Steps:
1. NADH + Dihydroxyacetone phosphate + Hydrogen Ion => NAD + Glycerol 3-phosphate; enzyme: Glycerol-3-phosphate dehydrogenase [NAD(+)], cytoplasmic (Gpd1l)
2. Arachidonyl-CoA + Glycerol 3-phosphate => Coenzyme A + LPA(20:4(5Z,8Z,11Z,14Z)/0:0); enzyme: Glycerol-3-phosphate acyltransferase 2, mitochondrial (Gpat2)
3. Transport: LPA(20:4(5Z,8Z,11Z,14Z)/0:0) [Mitochondrial Outer Membrane] => LPA(20:4(5Z,8Z,11Z,14Z)/0:0) [Endoplasmic Reticulum Membrane]
4. LPA(20:4(5Z,8Z,11Z,14Z)/0:0) + Docosadienoyl-CoA => Coenzyme A + PA(20:4(5Z,8Z,11Z,14Z)/22:2(13Z,16Z)); enzyme: 1-acylglycerol-3-phosphate O-acyltransferase 1
5. Water + PA(20:4(5Z,8Z,11Z,14Z)/22:2(13Z,16Z)) => DG(20:4(5Z,8Z,11Z,14Z)/22:2(13Z,16Z)/0:0) + Phosphate; enzyme: Lipin 2
6. DG(20:4(5Z,8Z,11Z,14Z)/22:2(13Z,16Z)/0:0) + Tetracosanoyl-CoA => Coenzyme A + TG(20:4(5Z,8Z,11Z,14Z)/22:2(13Z,16Z)/24:0); enzyme: Diacylglycerol O-acyltransferase (Dgat1)

Linked pathways:
Glycolysis via Dihydroxyacetone phosphate

Proteins:
Glycerol-3-phosphate dehydrogenase [NAD(+)] (Gpd1l, D3ZAP9); Glycerol-3-phosphate acyltransferase 2, mitochondrial (Gpat2, D3ZI76); 1-acylglycerol-3-phosphate O-acyltransferase 1; Lipin 2; Diacylglycerol O-acyltransferase 1 (Dgat1, Q9ERM3)

Metabolites:
Arachidonyl-CoA; Coenzyme A; DG(20:4(5Z,8Z,11Z,14Z)/22:2(13Z,16Z)/0:0); Dihydroxyacetone phosphate; Docosadienoyl-CoA; Glycerol 3-phosphate; Hydrogen Ion; LPA(20:4(5Z,8Z,11Z,14Z)/0:0); NAD; NADH; PA(20:4(5Z,8Z,11Z,14Z)/22:2(13Z,16Z)); Phosphate; TG(20:4(5Z,8Z,11Z,14Z)/22:2(13Z,16Z)/24:0); Tetracosanoyl-CoA; Water

Pathway: De Novo Triacylglycerol Biosynthesis TG(20:4(5Z,8Z,11Z,14Z)/22:2(13Z,16Z)/24:0) (SMP0092116, PW093137)